Pathway: Benzoate degradation - Sphingobium sp. YBL2
KEGG pathway syb00362
Organism: Sphingobium sp. YBL2 (Prokaryotes > Bacteria > Alphaproteobacteria > Sphingobium)
The steps and any description are KEGG's general ones. This genome's genes are matched to them by orthology.
Only part of this genome's gene assignments is listed here.
Class: Metabolism > Xenobiotics biodegradation and metabolism

[Catechol ortho-cleavage, catechol => 3-oxoadipate (module M00568, complete in this genome)]
Step 1: Catechol => cis,cis-Muconate. Catechol + Oxygen <=> cis,cis-Muconate (R00817, EC 1.13.11.1). Catalysed by catechol 1,2-dioxygenase: TZ53_07950.
Step 2: cis,cis-Muconate <=> (S)-5-Oxo-2,5-dihydrofuran-2-acetate (R06989, EC 5.5.1.1). Catalysed by muconate cycloisomerase: TZ53_07960.
Step 3: (S)-5-Oxo-2,5-dihydrofuran-2-acetate <=> 2-Oxo-2,3-dihydrofuran-5-acetate (R06990, EC 5.3.3.4). Catalysed by muconolactone D-isomerase: TZ53_07955.
Step 4: 2-Oxo-2,3-dihydrofuran-5-acetate => 3-Oxoadipate. 2-Oxo-2,3-dihydrofuran-5-acetate + H2O <=> 3-Oxoadipate (R02991, EC 3.1.1.24). Catalysed by 3-oxoadipate enol-lactonase: TZ53_07930.

[Further reactions]
- 2-Hydroxycyclohexane-1-carbonyl-CoA => 2-Oxocyclohexane-1-carbonyl-CoA. 2-Hydroxycyclohexane-1-carbonyl-CoA + NAD+ <=> 2-Oxocyclohexane-1-carbonyl-CoA + NADH + H+ (R05582, EC 1.1.1.-). Catalysed by 2-hydroxycyclohexanecarboxyl-CoA dehydrogenase: TZ53_18330.
- Benzene => Phenol. Benzene + Oxygen + NADH + H+ <=> Phenol + NAD+ + H2O (R10042, EC 1.14.13.244). Catalysed by phenol/toluene 2-monooxygenase (NADH) P3/A3: TZ53_09080; phenol/toluene 2-monooxygenase (NADH) P1/A1: TZ53_09070; phenol/toluene 2-monooxygenase (NADH) P2/A2: TZ53_09075; phenol/toluene 2-monooxygenase (NADH) P4/A4: TZ53_09085; phenol/toluene 2-monooxygenase (NADH) P5/A5: TZ53_09090.
- Phenol => Catechol. Phenol + Oxygen + NADH + H+ <=> Catechol + NAD+ + H2O (R10043, EC 1.14.13.244). Catalysed by phenol/toluene 2-monooxygenase (NADH) P3/A3: TZ53_09080; phenol/toluene 2-monooxygenase (NADH) P1/A1: TZ53_09070; phenol/toluene 2-monooxygenase (NADH) P2/A2: TZ53_09075; phenol/toluene 2-monooxygenase (NADH) P4/A4: TZ53_09085; phenol/toluene 2-monooxygenase (NADH) P5/A5: TZ53_09090.
- Cyclohexane-1-carboxylate => trans-4-Hydroxycyclohexanecarboxylate. Cyclohexane-1-carboxylate + 2 Reduced ferredoxin + Oxygen + 2 H+ <=> trans-4-Hydroxycyclohexanecarboxylate + 2 Oxidized ferredoxin + H2O (R13327, EC 1.14.15.40). Catalysed by 3-phenylpropionate/trans-cinnamate dioxygenase ferredoxin reductase component: TZ53_00150, TZ53_08020; ferredoxin, 2Fe-2S: TZ53_05355, TZ53_13050.
- Catechol => 2-Hydroxymuconate semialdehyde. Catechol + Oxygen <=> 2-Hydroxymuconate semialdehyde (R00816, EC 1.13.11.2). Catalysed by catechol 2,3-dioxygenase: TZ53_09055, TZ53_23480.
- 2-Hydroxy-2,4-pentadienoate => 4-Hydroxy-2-oxopentanoate. 2-Hydroxy-2,4-pentadienoate + H2O <=> 4-Hydroxy-2-oxopentanoate (R02601, EC 4.2.1.80). Catalysed by 2-oxopent-4-enoate/cis-2-oxohex-4-enoate hydratase: TZ53_09010, TZ53_23455.
- 4-Hydroxy-2-oxopentanoate => Acetaldehyde + Pyruvate. Acetaldehyde + Pyruvate <=> 4-Hydroxy-2-oxopentanoate (R00750, EC 4.1.3.39). Catalysed by 4-hydroxy 2-oxovalerate aldolase: TZ53_09335; 4-hydroxy-2-oxovalerate/4-hydroxy-2-oxohexanoate aldolase: TZ53_09030, TZ53_23475.
- Acetaldehyde <=> Acetyl-CoA. Acetaldehyde + CoA + NAD+ <=> Acetyl-CoA + NADH + H+ (R00228, EC 1.2.1.10). Catalysed by acetaldehyde dehydrogenase: TZ53_09340; acetaldehyde/propanal dehydrogenase: TZ53_09025, TZ53_23470.
- 2-Hydroxymuconate semialdehyde => 2-Hydroxymuconate. 2-Hydroxymuconate semialdehyde + NAD+ + H2O <=> 2-Hydroxymuconate + NADH + H+ (R02762, EC 1.2.1.85). Catalysed by aminomuconate-semialdehyde/2-hydroxymuconate-6-semialdehyde dehydrogenase: TZ53_09005, TZ53_23450.
- 2-Hydroxymuconate <=> gamma-Oxalocrotonate (R03966, EC 5.3.2.6). Catalysed by 4-oxalocrotonate tautomerase: TZ53_09020, TZ53_15925.
- gamma-Oxalocrotonate => 2-Hydroxy-2,4-pentadienoate. gamma-Oxalocrotonate <=> 2-Hydroxy-2,4-pentadienoate + CO2 (R02602, EC 4.1.1.77). Catalysed by 2-oxo-3-hexenedioate decarboxylase: TZ53_09015, TZ53_23460.
- 3-Oxoadipyl-CoA => Succinyl-CoA + Acetyl-CoA. Succinyl-CoA + Acetyl-CoA <=> CoA + 3-Oxoadipyl-CoA (R00829, EC 2.3.1.16, 2.3.1.174). Catalysed by acetyl-CoA acyltransferase: TZ53_07410, TZ53_08585, TZ53_11025, TZ53_17135; 3-oxoadipyl-CoA thiolase: TZ53_07935.
- 2-Carboxy-2,5-dihydro-5-oxofuran-2-acetate <=> 2-Oxo-2,3-dihydrofuran-5-acetate. 2-Carboxy-2,5-dihydro-5-oxofuran-2-acetate <=> 2-Oxo-2,3-dihydrofuran-5-acetate + CO2 (R03470, EC 4.1.1.44). Catalysed by 4-carboxymuconolactone decarboxylase: TZ53_05020, TZ53_05090, TZ53_05280, TZ53_05600, TZ53_18605.
- Pimeloyl-CoA => 6-Carboxyhex-2-enoyl-CoA. Pimeloyl-CoA + NAD+ <=> 6-Carboxyhex-2-enoyl-CoA + NADH + H+ (R05311, EC 1.3.1.62). Catalysed by pimeloyl-CoA dehydrogenase large subunit: TZ53_05575; pimeloyl-CoA dehydrogenase small subunit: TZ53_05570.
- 3-Hydroxypimeloyl-CoA => 3-Oxopimeloyl-CoA. 3-Hydroxypimeloyl-CoA + NAD+ <=> 3-Oxopimeloyl-CoA + NADH + H+ (R05305, EC 1.1.1.35). Catalysed by 3-hydroxyacyl-CoA dehydrogenase / enoyl-CoA hydratase / 3-hydroxybutyryl-CoA epimerase: TZ53_18405, TZ53_19970; 3-hydroxyacyl-CoA dehydrogenase: TZ53_04205, TZ53_05545, TZ53_07420, TZ53_09325, TZ53_17085.
- 3-Oxopimeloyl-CoA => Glutaryl-CoA. 3-Oxopimeloyl-CoA + CoA <=> Glutaryl-CoA + Acetyl-CoA (R05586, EC 2.3.1.16). Catalysed by acetyl-CoA acyltransferase: TZ53_07410, TZ53_08585, TZ53_11025, TZ53_17135.
- Crotonoyl-CoA => (S)-3-Hydroxybutanoyl-CoA. (S)-3-Hydroxybutanoyl-CoA <=> Crotonoyl-CoA + H2O (R03026, EC 4.2.1.17). Catalysed by enoyl-CoA hydratase: TZ53_19940; 3-hydroxyacyl-CoA dehydrogenase / enoyl-CoA hydratase / 3-hydroxybutyryl-CoA epimerase: TZ53_18405, TZ53_19970.
- (S)-3-Hydroxybutanoyl-CoA => Acetoacetyl-CoA. (S)-3-Hydroxybutanoyl-CoA + NADP+ <=> Acetoacetyl-CoA + NADPH + H+ (R01976, EC 1.1.1.157). Catalysed by 3-hydroxybutyryl-CoA dehydrogenase: TZ53_03430.
- Acetoacetyl-CoA => Acetyl-CoA. 2 Acetyl-CoA <=> CoA + Acetoacetyl-CoA (R00238, EC 2.3.1.16, 2.3.1.9). Catalysed by acetyl-CoA C-acetyltransferase: TZ53_00415, TZ53_00475, TZ53_04145, TZ53_05405, TZ53_06955, TZ53_07410, TZ53_08345, TZ53_08585, TZ53_09330, TZ53_11025, TZ53_17135, TZ53_18400, TZ53_18990, TZ53_19660, TZ53_19965.
- 3-Sulfocatechol => 2-Hydroxymuconate. 3-Sulfocatechol + Oxygen + H2O <=> 2-Hydroxymuconate + Sulfite (R07795, EC 1.13.11.2). Catalysed by catechol 2,3-dioxygenase: TZ53_09055, TZ53_23480.
- Resorcinol => Benzene-1,2,4-triol. Resorcinol + FADH2 + Oxygen <=> Benzene-1,2,4-triol + FAD + H2O (R11348, EC 1.14.14.27). Catalysed by resorcinol 4-hydroxylase (FADH2): TZ53_18205.

[Modules complete in this genome]
- Catechol ortho-cleavage, catechol => 3-oxoadipate (M00568)
- Catechol meta-cleavage, catechol => acetyl-CoA / 4-methylcatechol => propanoyl-CoA (M00569)
